Vitamin B6 metabolism in Paenibacillus barengoltzii G22
Subsystem of AGORA 1.03 Paenibacillus barengoltzii G22, a genome-scale metabolic model of Paenibacillus barengoltzii G22. It holds 8 reactions and 6 genes.

1. Erythrose 4-phosphate dehydrogenase, EC 1.2.1.72
   D-Erythrose 4-phosphate + H2O + NAD+ <=> 4-Phospho-D-erythronate + 2 H+ + NADH  (cytosol)
   Genes: 1235795.3.peg.3571

2. Erythronate 4-phosphate (4per) dehydrogenase, EC 1.1.1.290
   4-Phospho-D-erythronate + NAD+ <=> H+ + NADH + 2-Oxo-3-hydroxy-4-phosphobutanoate  (cytosol)
   Genes: 1235795.3.peg.1185

3. O-Phospho-4-hydroxy-L-threonine:2-oxoglutarate aminotransferase, EC 2.6.1.52
   L-glutamate(1-) + 2-Oxo-3-hydroxy-4-phosphobutanoate <=> 2-Oxoglutarate + O-Phospho-4-hydroxy-L-threonine  (cytosol)
   Genes: 1235795.3.peg.2430

4. 4-Hydroxy-L-threonine synthase, EC 4.2.3, 4.2.3.1
   H2O + O-Phospho-4-hydroxy-L-threonine => 4-Hydroxy-L-threonine + phosphate  (cytosol)
   Genes: g.31355.CDS.809

5. Pyridoxine biosynthesis glutamine amidotransferase
   Glyceraldehyde 3-phosphate + L-glutamine + D-ribulose 5-phosphate(2-) => L-glutamate(1-) + 3 H2O + H+ + phosphate + Pyridoxal 5-phosphate  (cytosol)
   Genes: 1235795.3.peg.4263

6. Pyridoxamine Kinase, EC 2.7.1.35
   ATP + Pyridoxamine => ADP + H+ + Pyridoxamine 5-phosphate  (cytosol)
   Genes: g.31355.CDS.213

7. Pyridoxal Kinase, EC 2.7.1.35
   ATP + Pyridoxal => ADP + H+ + Pyridoxal 5-phosphate  (cytosol)
   Genes: g.31355.CDS.213

8. Pyridoxine Kinase, EC 2.7.1.35
   ATP + Pyridoxine => ADP + H+ + Pyridoxine 5-phosphate  (cytosol)
   Genes: g.31355.CDS.213